Lactobacillus intestinalis DSM 6629 (Tjmoutinho/Lactobacillus): Sphingolipid metabolism
Organism: Lactobacillus intestinalis DSM 6629
4 reactions and 3 genes.
The model file names no subsystems; reactions are grouped by the subsystem or pathway that their identifiers have in BiGG, VMH, KEGG or MetaCyc, so a group may be only a fragment of its pathway.

1. beta-D-Galactosyl-1,4-beta-D-glucosylceramide galactohydrolase, EC 3.2.1.23
   H2O + LacCer ⇌ Galactose + Glucocerebroside  (cytosol)
   Genes: 1423761_._3_._peg_._20

2. beta-D-Galactosyl-1,4-beta-D-glucosylceramide galactohydrolase, EC 3.2.1.23
   H2O + LacCer ⇌ beta D-Galactose + Glucocerebroside  (cytosol)
   Genes: 1423761_._3_._peg_._20

3. Sphingomyelin cholinephosphohydrolase, EC 3.1.4.12
   H2O + Sphingomyelin ⇌ H+ + Ceramide + Phosphocholine  (cytosol)
   Genes: 1423761_._3_._peg_._169

4. Acylneuraminyl hydrolase, EC 3.2.1.18
   Neu5Ac + Cerebroside ⇌ H2O + GM4  (cytosol)
   Genes: 1423761_._3_._peg_._186